L-lysine fermentation to acetate and butanoate in an organism or community that the file does not name
Subsystem of azospira_genomic (mishakula-group/community_sampling), a genome-scale metabolic model of an organism or community that the file does not name. It holds 23 reactions and 9 genes.
The model file names no subsystems; reactions are grouped by the subsystem or pathway that their identifiers have in BiGG, VMH, KEGG or MetaCyc, so a group may be only a fragment of its pathway.

reaction | equation | compartment | EC | gene rule | PMID
ATP:acetate phosphotransferase | ATP0 [oryzae_c] + Acetate0 [oryzae_c] + 0.01 oryzae_ACKr_oryzae_c upper bound [fraction_reaction] <=> ADP0 [oryzae_c] + Acetylphosphate0 [oryzae_c] + 0.01 oryzae_ACKr_oryzae_c lower bound [fraction_reaction] | several | 2.7.2.1 | oryzae_NC_016616_1_3245257_3246423 | -
acetyl-CoA:phosphate acetyltransferase | Phosphate0 [oryzae_c] + Acetyl-CoA0 [oryzae_c] + 0.01 oryzae_PTAr_oryzae_c upper bound [fraction_reaction] <=> CoA0 [oryzae_c] + Acetylphosphate0 [oryzae_c] + 0.01 oryzae_PTAr_oryzae_c lower bound [fraction_reaction] | several | 2.3.1.8 | oryzae_NC_016616_1_3244409_3245200 | -
Acetyl-CoA:acetyl-CoA C-acetyltransferase | 2 Acetyl-CoA0 [oryzae_c] + 0.01 oryzae_ACACT1_oryzae_c upper bound [fraction_reaction] <=> CoA0 [oryzae_c] + Acetoacetyl-CoA0 [oryzae_c] + 0.01 oryzae_ACACT1_oryzae_c lower bound [fraction_reaction] | several | 2.3.1.9, 2.3.1.16 | oryzae_NC_016616_1_1002379_1003551 or oryzae_NC_016616_1_319623_318427 or oryzae_NC_016616_1_331042_329777 or oryzae_NC_016616_1_3484069_3482900 | -
Succinyl-CoA:acetyl-CoA C-acyltransferase | CoA0 [oryzae_c] + 3-Oxoadipyl-CoA0 [oryzae_c] + 0.01 oryzae__3OXCOAT_oryzae_c lower bound [fraction_reaction] => Acetyl-CoA0 [oryzae_c] + Succinyl-CoA0 [oryzae_c] | several | 2.3.1.16 | oryzae_NC_016616_1_331042_329777 | -
acetyl-CoA:propanoyl-CoA 2-C-acetyltransferase | Acetyl-CoA0 [oryzae_c] + Propionyl-CoA0 [oryzae_c] + 0.01 oryzae_ACACT10m_oryzae_c upper bound [fraction_reaction] <=> CoA0 [oryzae_c] + 2-Methylacetoacetyl-CoA0 [oryzae_c] + 0.01 oryzae_ACACT10m_oryzae_c lower bound [fraction_reaction] | several | 2.3.1.16 | oryzae_NC_016616_1_331042_329777 | -
butanoyl-CoA:acetyl-CoA C-butanoyltransferase | Acetyl-CoA0 [oryzae_c] + Butyryl-CoA0 [oryzae_c] + 0.01 oryzae_ACACT2_oryzae_c upper bound [fraction_reaction] <=> CoA0 [oryzae_c] + 3-Oxohexanoyl-CoA0 [oryzae_c] + 0.01 oryzae_ACACT2_oryzae_c lower bound [fraction_reaction] | several | 2.3.1.16 | oryzae_NC_016616_1_331042_329777 | -
Octanoyl-CoA:acetyl-CoA C-acyltransferase | Acetyl-CoA0 [oryzae_c] + Octanoyl-CoA0 [oryzae_c] + 0.01 oryzae_ACACT4m_oryzae_c upper bound [fraction_reaction] <=> CoA0 [oryzae_c] + 3-Oxodecanoyl-CoA0 [oryzae_c] + 0.01 oryzae_ACACT4m_oryzae_c lower bound [fraction_reaction] | several | 2.3.1.16 | oryzae_NC_016616_1_331042_329777 | -
myristoyl-CoA:acetylCoA C-myristoyltransferase | Acetyl-CoA0 [oryzae_c] + Myristoyl-CoA0 [oryzae_c] + 0.01 oryzae_ACACT7m_oryzae_c upper bound [fraction_reaction] <=> CoA0 [oryzae_c] + 3-Oxopalmitoyl-CoA0 [oryzae_c] + 0.01 oryzae_ACACT7m_oryzae_c lower bound [fraction_reaction] | several | 2.3.1.16 | oryzae_NC_016616_1_331042_329777 | -
Decanoyl-CoA:acetyl-CoA C-acyltransferase | Acetyl-CoA0 [oryzae_c] + Decanoyl-CoA0 [oryzae_c] + 0.01 oryzae_ACACT5r_1_oryzae_c upper bound [fraction_reaction] <=> CoA0 [oryzae_c] + 3-Oxododecanoyl-CoA0 [oryzae_c] + 0.01 oryzae_ACACT5r_1_oryzae_c lower bound [fraction_reaction] | several | 2.3.1.16 | oryzae_NC_016616_1_331042_329777 | -
Hexanoyl-CoA:acetyl-CoA C-acyltransferase | Acetyl-CoA0 [oryzae_c] + Hexanoyl-CoA0 [oryzae_c] + 0.01 oryzae_rxn03248_oryzae_c0_oryzae_c upper bound [fraction_reaction] <=> CoA0 [oryzae_c] + 3-Oxooctanoyl-CoA0 [oryzae_c] + 0.01 oryzae_rxn03248_oryzae_c0_oryzae_c lower bound [fraction_reaction] | several | 2.3.1.16 | oryzae_NC_016616_1_331042_329777 | -
R05506 | CoA0 [oryzae_c] + Benzoyl acetyl-CoA0 [oryzae_c] + 0.01 oryzae_rxn03796_oryzae_c0_oryzae_c upper bound [fraction_reaction] <=> H+0 [oryzae_c] + Acetyl-CoA0 [oryzae_c] + Benzoyl-CoA0 [oryzae_c] + 0.01 oryzae_rxn03796_oryzae_c0_oryzae_c lower bound [fraction_reaction] | several | 2.3.1.16 | oryzae_NC_016616_1_331042_329777 | -
Acyl-CoA:acetyl-CoA C-acyltransferase | Acetyl-CoA0 [oryzae_c] + Acyl-CoA0 [oryzae_c] + 0.01 oryzae_KATp_oryzae_c upper bound [fraction_reaction] <=> CoA0 [oryzae_c] + 3-Oxoacyl-CoA0 [oryzae_c] + 0.01 oryzae_KATp_oryzae_c lower bound [fraction_reaction] | several | 2.3.1.16 | oryzae_NC_016616_1_331042_329777 | -
Lauroyl-CoA:acetyl-CoA C-acyltransferase | Acetyl-CoA0 [oryzae_c] + Lauroyl-CoA0 [oryzae_c] + 0.01 oryzae_ACACT6m_oryzae_c upper bound [fraction_reaction] <=> CoA0 [oryzae_c] + 3-Oxotetradecanoyl-CoA0 [oryzae_c] + 0.01 oryzae_ACACT6m_oryzae_c lower bound [fraction_reaction] | several | 2.3.1.16 | oryzae_NC_016616_1_331042_329777 | -
R07891 | Acetyl-CoA0 [oryzae_c] + OPC6-CoA0 [oryzae_c] + 0.01 oryzae_rxn07681_oryzae_c0_oryzae_c upper bound [fraction_reaction] <=> CoA0 [oryzae_c] + 3-Oxo-OPC8-CoA0 [oryzae_c] + 0.01 oryzae_rxn07681_oryzae_c0_oryzae_c lower bound [fraction_reaction] | several | 2.3.1.16 | oryzae_NC_016616_1_331042_329777 | -
R07895 | Acetyl-CoA0 [oryzae_c] + OPC4-CoA0 [oryzae_c] + 0.01 oryzae_rxn07685_oryzae_c0_oryzae_c upper bound [fraction_reaction] <=> CoA0 [oryzae_c] + 3-Oxo-OPC6-CoA0 [oryzae_c] + 0.01 oryzae_rxn07685_oryzae_c0_oryzae_c lower bound [fraction_reaction] | several | 2.3.1.16 | oryzae_NC_016616_1_331042_329777 | -
R07899 | Acetyl-CoA0 [oryzae_c] + (+)-7-Isojasmonic acid CoA0 [oryzae_c] + 0.01 oryzae_rxn07689_oryzae_c0_oryzae_c upper bound [fraction_reaction] <=> CoA0 [oryzae_c] + 3-Oxo-OPC4-CoA0 [oryzae_c] + 0.01 oryzae_rxn07689_oryzae_c0_oryzae_c lower bound [fraction_reaction] | several | 2.3.1.16 | oryzae_NC_016616_1_331042_329777 | -
R07937 | Acetyl-CoA0 [oryzae_c] + (4Z,7Z,10Z,13Z,16Z,19Z)-Docosahexaenoyl-CoA0 [oryzae_c] + 0.01 oryzae_rxn07727_oryzae_c0_oryzae_c upper bound [fraction_reaction] <=> CoA0 [oryzae_c] + (6Z,9Z,12Z,15Z,18Z,21Z)-3-Oxotetracosahexa-6,9,12,15,18,21-enoyl-CoA0 [oryzae_c] + 0.01 oryzae_rxn07727_oryzae_c0_oryzae_c lower bound [fraction_reaction] | several | 2.3.1.16 | oryzae_NC_016616_1_331042_329777 | -
R07953 | Acetyl-CoA0 [oryzae_c] + (4Z,7Z,10Z,13Z,16Z)-Docosapentaenoyl-CoA0 [oryzae_c] + 0.01 oryzae_rxn07743_oryzae_c0_oryzae_c upper bound [fraction_reaction] <=> CoA0 [oryzae_c] + (6Z,9Z,12Z,15Z,18Z)-3-Oxotetracosapenta-6,9,12,15,18-enoyl-CoA0 [oryzae_c] + 0.01 oryzae_rxn07743_oryzae_c0_oryzae_c lower bound [fraction_reaction] | several | 2.3.1.16 | oryzae_NC_016616_1_331042_329777 | -
7-methyl-3-oxo-6-octenoyl-CoA:acetyl-CoA C-acyltransferase | CoA0 [oryzae_c] + 7-Methyl-3-oxo-6-octenoyl-CoA0 [oryzae_c] + 0.01 oryzae_rxn07880_oryzae_c0_oryzae_c upper bound [fraction_reaction] <=> Acetyl-CoA0 [oryzae_c] + 5-Methylhex-4-enoyl-CoA0 [oryzae_c] + 0.01 oryzae_rxn07880_oryzae_c0_oryzae_c lower bound [fraction_reaction] | several | 2.3.1.16 | oryzae_NC_016616_1_331042_329777 | -
3-methylcrotonyl-CoA:acetyl-CoA C-acyltransferase | CoA0 [oryzae_c] + 5-Methyl-3-oxo-4-hexenoyl-CoA0 [oryzae_c] + 0.01 oryzae_rxn07884_oryzae_c0_oryzae_c upper bound [fraction_reaction] <=> H+0 [oryzae_c] + Acetyl-CoA0 [oryzae_c] + Dimethylacryloyl-CoA0 [oryzae_c] + 0.01 oryzae_rxn07884_oryzae_c0_oryzae_c lower bound [fraction_reaction] | several | 2.3.1.16 | oryzae_NC_016616_1_331042_329777 | -
3-ketoacyl-CoA thiolase | CoA0 [oryzae_c] + 3-Oxostearoyl-CoA0 [oryzae_c] + 0.01 oryzae_rxn08767_oryzae_c0_oryzae_c upper bound [fraction_reaction] => H+0 [oryzae_c] + Acetyl-CoA0 [oryzae_c] + Palmitoyl-CoA0 [oryzae_c] | several | 2.3.1.16 | oryzae_NC_016616_1_331042_329777 | -
ATP:propanoate phosphotransferase | ATP0 [oryzae_c] + Propionate0 [oryzae_c] + 0.01 oryzae_rxn00985_oryzae_c0_oryzae_c upper bound [fraction_reaction] <=> ADP0 [oryzae_c] + Propionyl phosphate0 [oryzae_c] + 0.01 oryzae_rxn00985_oryzae_c0_oryzae_c lower bound [fraction_reaction] | several | 2.7.2.15, 2.7.2.1 | oryzae_NC_016616_1_3245257_3246423 | -
Butyryl-CoA dehydrogenase (Etf complex) | 2 NADH0 [oryzae_c] + Crotonyl-CoA0 [oryzae_c] + 2 Oxidizedferredoxin0 [oryzae_c] + 0.01 oryzae_rxn90001_oryzae_c0_oryzae_c upper bound [fraction_reaction] => 2 NAD0 [oryzae_c] + Butyryl-CoA0 [oryzae_c] + 2 Reducedferredoxin0 [oryzae_c] | several | 1.3.1.109 | (oryzae_NC_016616_1_3371981_3370998 or oryzae_NC_016616_1_574219_573218) and oryzae_NC_016616_1_3372915_3372289 | -

Genes: oryzae_NC_016616_1_3244409_3245200, oryzae_NC_016616_1_1002379_1003551, oryzae_NC_016616_1_319623_318427, oryzae_NC_016616_1_331042_329777, oryzae_NC_016616_1_3484069_3482900, oryzae_NC_016616_1_3245257_3246423, oryzae_NC_016616_1_3371981_3370998, oryzae_NC_016616_1_574219_573218, oryzae_NC_016616_1_3372915_3372289